A KEGG organism pathway
Organism: Citrobacter sp. CFNIH10 (Prokaryotes > Bacteria > Enterobacteria > Citrobacter)
Derived from the reference map by orthology, which does not show that the pathway is active here.

## Reaction sequence 1
(1) L-Glutamate => N-Acetyl-L-glutamate. Acetyl-CoA + L-Glutamate <=> CoA + N-Acetyl-L-glutamate (R00259, EC 2.3.1.1). Catalysed by amino-acid N-acetyltransferase: C2U53_14675.
(2) N-Acetyl-L-glutamate => N-Acetyl-L-glutamate 5-phosphate. ATP + N-Acetyl-L-glutamate <=> ADP + N-Acetyl-L-glutamate 5-phosphate (R02649, EC 2.7.2.8). Catalysed by acetylglutamate kinase: argB (C2U53_11100).
(3) N-Acetyl-L-glutamate 5-phosphate => N-Acetyl-L-glutamate 5-semialdehyde. N-Acetyl-L-glutamate 5-semialdehyde + Orthophosphate + NADP+ <=> N-Acetyl-L-glutamate 5-phosphate + NADPH + H+ (R03443, EC 1.2.1.38). Catalysed by N-acetyl-gamma-glutamyl-phosphate reductase: C2U53_11095.
(4) N-Acetyl-L-glutamate 5-semialdehyde => N-Acetylornithine. N-Acetylornithine + 2-Oxoglutarate <=> N-Acetyl-L-glutamate 5-semialdehyde + L-Glutamate (R02283, EC 2.6.1.11). Catalysed by acetylornithine/N-succinyldiaminopimelate aminotransferase: C2U53_07470.
(5) N-Acetylornithine => L-Ornithine. N-Acetylornithine + H2O <=> Acetate + L-Ornithine (R00669, EC 3.5.1.16). Catalysed by acetylornithine deacetylase: C2U53_11090.

## Reaction sequence 2
(1) Carbamoyl phosphate + L-Ornithine => L-Citrulline. Carbamoyl phosphate + L-Ornithine <=> Orthophosphate + L-Citrulline (R01398, EC 2.1.3.3). Catalysed by ornithine carbamoyltransferase: argF (C2U53_13080), argF (C2U53_13145).
(2) L-Citrulline + L-Aspartate => N-(L-Arginino)succinate. ATP + L-Citrulline + L-Aspartate <=> AMP + Diphosphate + N-(L-Arginino)succinate (R01954, EC 6.3.4.5). Catalysed by argininosuccinate synthase: C2U53_06550.
(3) N-(L-Arginino)succinate => L-Arginine + Fumarate. N-(L-Arginino)succinate <=> Fumarate + L-Arginine (R01086, EC 4.3.2.1). Catalysed by argininosuccinate lyase: C2U53_11105.

## Reaction sequence 3 (genes listed for only part of it)
(1) Ammonia => L-Glutamine. ATP + L-Glutamate + Ammonia <=> ADP + Orthophosphate + L-Glutamine (R00253, EC 6.3.1.2). Catalysed by glutamine synthetase: glnA (C2U53_10530).
(2) L-Glutamine => Carbamoyl phosphate. 2 ATP + L-Glutamine + HCO3- + H2O <=> 2 ADP + Orthophosphate + L-Glutamate + Carbamoyl phosphate (R00575, EC 6.3.5.5). Catalysed by carbamoyl-phosphate synthase large subunit: carB (C2U53_04710); carbamoyl-phosphate synthase small subunit: C2U53_04715.
(3) Carbamoyl phosphate => L-Citrulline. Reaction R01398 (argF), as in step 1 of reaction sequence 2.
(4) L-Citrulline => N-(L-Arginino)succinate. Reaction R01954 (C2U53_06550), as in step 2 of reaction sequence 2.
(5) N-(L-Arginino)succinate => L-Arginine. Reaction R01086 (C2U53_11105), as in step 3 of reaction sequence 2.
(6) L-Arginine => CO2 + Ammonia. Reaction R13308. No gene is listed for this step.

## Further reactions
N-Acetyl-L-citrulline => L-Citrulline. N-Acetyl-L-citrulline + H2O <=> Acetate + L-Citrulline (R09107, EC 3.5.1.16). Catalysed by acetylornithine deacetylase: C2U53_11090.
Ammonia <=> Carbamoyl phosphate. ATP + Ammonia + HCO3- <=> ADP + Carbamoyl phosphate + H2O (R00150, EC 2.7.2.2). Catalysed by carbamate kinase: arcC (C2U53_14080), arcC (C2U53_13085), C2U53_05005.
L-Glutamate <=> Ammonia. L-Glutamate + NADP+ + H2O <=> 2-Oxoglutarate + Ammonia + NADPH + H+ (R00248, EC 1.4.1.4). Catalysed by glutamate dehydrogenase (NADP+): C2U53_20930.
L-Arginine <=> L-Citrulline. L-Arginine + H2O <=> L-Citrulline + Ammonia (R00552, EC 3.5.3.6). Catalysed by arginine deiminase: arcA (C2U53_13090).
L-Glutamine => Ammonia. L-Glutamine + H2O <=> L-Glutamate + Ammonia (R00256, EC 3.5.1.2, 6.3.5.5). Catalysed by glutaminase: C2U53_17215, C2U53_22055; carbamoyl-phosphate synthase large subunit: carB; carbamoyl-phosphate synthase small subunit: C2U53_04715.
Urea => Ammonia + HCO3-. Urea + 2 H2O <=> HCO3- + 2 Ammonia (R13420, EC 3.5.1.5). Catalysed by urease subunit alpha: ureC (C2U53_06055); urease subunit beta: C2U53_06060; urease subunit gamma: C2U53_06065.
2-Oxoglutarate => L-Glutamate. L-Alanine + 2-Oxoglutarate <=> Pyruvate + L-Glutamate (R00258, EC 2.6.1.2). Catalysed by alanine-synthesizing transaminase: C2U53_27410.
2-Oxoglutarate => L-Glutamate. L-Aspartate + 2-Oxoglutarate <=> Oxaloacetate + L-Glutamate (R00355, EC 2.6.1.1). Catalysed by aspartate aminotransferase: C2U53_19030.

Name of this pathway: Arginine biosynthesis - Citrobacter sp. CFNIH10
KEGG pathway cir00220
Class: Metabolism > Amino acid metabolism

## Modules complete in this genome
Ornithine biosynthesis, glutamate => ornithine (M00028)
Arginine biosynthesis, ornithine => arginine (M00844)
